Organism: Homo sapiens
Category: Metabolic

Steps
1. NADH + Dihydroxyacetone phosphate + Hydrogen Ion => NAD + Glycerol 3-phosphate; enzyme: Glycerol-3-phosphate dehydrogenase [NAD(+)], cytoplasmic (GPD1)
2. Isodocosanoyl-CoA + Glycerol 3-phosphate => Coenzyme A + LPA(i-22:0/0:0); enzyme: Glycerol-3-phosphate acyltransferase 1, mitochondrial (GPAM)
3. LPA(i-22:0/0:0) + Docosanoyl-CoA => Coenzyme A + PA(i-22:0/22:0); enzyme: 1-acyl-sn-glycerol-3-phosphate acyltransferase alpha (AGPAT1)
4. PA(i-22:0/22:0) + Water => Phosphate + DG(i-22:0/22:0/0:0); enzyme: Phosphatidate phosphatase LPIN1 (LPIN1)
5. Heneicosanoyl-CoA + DG(i-22:0/22:0/0:0) => Coenzyme A + TG(i-22:0/22:0/21:0); enzyme: Diacylglycerol O-acyltransferase 1 (DGAT1)

Linked pathways
Glycolysis via Dihydroxyacetone phosphate

Proteins
Glycerol-3-phosphate acyltransferase 1, mitochondrial (GPAM, Q9HCL2); Glycerol-3-phosphate dehydrogenase [NAD(+)], cytoplasmic (GPD1, P21695); 1-acyl-sn-glycerol-3-phosphate acyltransferase alpha (AGPAT1, Q99943); Diacylglycerol O-acyltransferase 1 (DGAT1, O75907); Phosphatidate phosphatase LPIN1 (LPIN1, Q14693)

Metabolites
Coenzyme A; DG(i-22:0/22:0/0:0); Dihydroxyacetone phosphate; Docosanoyl-CoA; Glycerol 3-phosphate; Heneicosanoyl-CoA; Hydrogen Ion; Isodocosanoyl-CoA; LPA(i-22:0/0:0); NAD; NADH; PA(i-22:0/22:0); Phosphate; TG(i-22:0/22:0/21:0); Water

Summary
A triglyceride (TG, triacylglycerol, TAG, or triacylglyceride) is an ester derived from glycerol and three fatty acids. Triglycerides are the main constituents of body fat in humans and other animals, as well as vegetable fat. They are also present in the blood to enable the bidirectional transference of adipose fat and blood glucose from the liver, and are a major component of human skin oils. (Wikipedia) De novo biosynthesis of triglycerides is also known as the phosphatidic acid pathway, and it is mainly associated with the liver and adipose tissue. All membrane-localized enzymes are coloured dark green in the image. First, dihydroxyacetone phosphate (or glycerone phosphate) from glycolysis is used by the cytosolic enzyme glycerol-3-phosphate dehydrogenase [NAD(+)] to synthesize sn-glycerol 3-phosphate. Second, the mitochondrial outer membrane enzyme glycerol-3-phosphate acyltransferase esterifies an acyl-group to the sn-1 position of sn-glycerol 3-phosphate to form 1-acyl-sn-glycerol 3-phosphate (lysophosphatidic acid or LPA). The next three steps are localized to the endoplasmic reticulum membrane. The enzyme 1-acyl-sn-glycerol-3-phosphate acyltransferase converts LPA into phosphatidic acid (1,2-diacyl-sn-glycerol 3-phosphate) by esterifying an acyl-group to the sn-2 position of the glycerol backbone. Next, magnesium-dependent phosphatidate phosphatase catalyzes the conversion of phosphatidic acid into diacylglycerol. Last, the enzyme diacylglycerol O-acyltransferase synthesizes triacylglycerol from diacylglycerol and a fatty acyl-CoA.

References
PMID 18238778, PMID 21873652, PMID 16214399, PMID 8944226, PMID 24549054, PMID 7772607, PMID 14702039, PMID 17974005

Pathway: De Novo Triacylglycerol Biosynthesis TG(i-22:0/22:0/21:0) (SMP0041908, PW042812)